# Biosynthesis of nucleotide sugars - Spiroplasma helicoides
KEGG pathway shj01250
Organism: Spiroplasma helicoides (Prokaryotes > Bacteria > Mycoplasmatota > Spiroplasma)
Genes are placed on KEGG's reference pathway by orthology. The organism may not use every step.
Class: Pathway map

## UDP-Glc biosynthesis, Glc => UDP-Glc (module M00549, partly present)
1. alpha-D-Glucose => alpha-D-Glucose 6-phosphate. ATP + alpha-D-Glucose <=> ADP + alpha-D-Glucose 6-phosphate (R01786, EC 2.7.1.2). Catalysed by glucokinase: glk (SHELI_v1c01700), glk (SHELI_v1c02000), glk (SHELI_v1c05830).
2. alpha-D-Glucose 6-phosphate => D-Glucose 1-phosphate. D-Glucose 1-phosphate <=> alpha-D-Glucose 6-phosphate (R00959, EC 5.4.2.2). Catalysed by phosphoglucomutase: manB (SHELI_v1c02810).
3. D-Glucose 1-phosphate => UDP-glucose. Reaction R00289. No gene is listed for this step.

## Further reactions
* alpha-D-Glucose 6-phosphate <=> D-Fructose 6-phosphate (R13199, EC 5.3.1.9). Catalysed by glucose-6-phosphate isomerase: pgi (SHELI_v1c07370).
* D-Fructose => D-Fructose 6-phosphate. ATP + D-Fructose <=> ADP + D-Fructose 6-phosphate (R00760, EC 2.7.1.4). Catalysed by fructokinase: scrK (SHELI_v1c00720).
